A KEGG organism pathway
Organism: Klebsiella oxytoca CAV1374 (Prokaryotes > Bacteria > Enterobacteria > Klebsiella)
Genes are placed on KEGG's reference pathway by orthology. The organism may not use every step.

Reactions:
* UDP-N-acetyl-alpha-D-glucosamine => UDP-N-acetyl-3-(1-carboxyvinyl)-D-glucosamine. Phosphoenolpyruvate + UDP-N-acetyl-alpha-D-glucosamine <=> UDP-N-acetyl-3-(1-carboxyvinyl)-D-glucosamine + Orthophosphate (R00660, EC 2.5.1.7). Catalysed by UDP-N-acetylglucosamine 1-carboxyvinyltransferase: AB185_10035.
* UDP-N-acetyl-3-(1-carboxyvinyl)-D-glucosamine => UDP-N-acetylmuramate. UDP-N-acetylmuramate + NAD+ <=> UDP-N-acetyl-3-(1-carboxyvinyl)-D-glucosamine + NADH + H+ (R03191, EC 1.3.1.98). Catalysed by UDP-N-acetylmuramate dehydrogenase: murB (AB185_05860).
* UDP-N-acetylmuramate => UDP-N-acetylmuramoyl-L-alanine. ATP + UDP-N-acetylmuramate + L-Alanine <=> ADP + Orthophosphate + UDP-N-acetylmuramoyl-L-alanine (R03193, EC 6.3.2.8). Catalysed by UDP-N-acetylmuramate--alanine ligase: AB185_31510.
* UDP-N-acetylmuramoyl-L-alanine => UDP-N-acetylmuramoyl-L-alanyl-D-glutamate. ATP + UDP-N-acetylmuramoyl-L-alanine + D-Glutamate <=> ADP + Orthophosphate + UDP-N-acetylmuramoyl-L-alanyl-D-glutamate (R02783, EC 6.3.2.9). Catalysed by UDP-N-acetylmuramoylalanine--D-glutamate ligase: murD (AB185_31525).
* UDP-N-acetylmuramoyl-L-alanyl-gamma-D-glutamyl-L-lysine + D-Alanyl-D-alanine => UDPMurNAc(oyl-L-Ala-D-gamma-Glu-L-Lys-D-Ala-D-Ala). ATP + UDP-N-acetylmuramoyl-L-alanyl-gamma-D-glutamyl-L-lysine + D-Alanyl-D-alanine <=> ADP + Orthophosphate + UDPMurNAc(oyl-L-Ala-D-gamma-Glu-L-Lys-D-Ala-D-Ala) (R04573, EC 6.3.2.10). Catalysed by UDP-N-acetylmuramoyl-tripeptide--D-alanyl-D-alanine ligase: murF (AB185_31535).
* UDPMurNAc(oyl-L-Ala-D-gamma-Glu-L-Lys-D-Ala-D-Ala) + di-trans,poly-cis-Undecaprenyl phosphate => MurAc(oyl-L-Ala-D-gamma-Glu-L-Lys-D-Ala-D-Ala)-diphospho-undecaprenol. UDPMurNAc(oyl-L-Ala-D-gamma-Glu-L-Lys-D-Ala-D-Ala) + di-trans,poly-cis-Undecaprenyl phosphate <=> UMP + MurAc(oyl-L-Ala-D-gamma-Glu-L-Lys-D-Ala-D-Ala)-diphospho-undecaprenol (R05629, EC 2.7.8.13). Catalysed by phospho-N-acetylmuramoyl-pentapeptide-transferase: mraY (AB185_31530).
* MurAc(oyl-L-Ala-D-gamma-Glu-L-Lys-D-Ala-D-Ala)-diphospho-undecaprenol => Undecaprenyl-diphospho-N-acetylmuramoyl-(N-acetylglucosamine)-L-alanyl-gamma-D-glutamyl-L-lysyl-D-alanyl-D-alanine. MurAc(oyl-L-Ala-D-gamma-Glu-L-Lys-D-Ala-D-Ala)-diphospho-undecaprenol + UDP-N-acetyl-alpha-D-glucosamine <=> Undecaprenyl-diphospho-N-acetylmuramoyl-(N-acetylglucosamine)-L-alanyl-gamma-D-glutamyl-L-lysyl-D-alanyl-D-alanine + UDP (R05662, EC 2.4.1.227). Catalysed by UDP-N-acetylglucosamine--N-acetylmuramyl-(pentapeptide) pyrophosphoryl-undecaprenol N-acetylglucosamine transferase: murG (AB185_31515).
* UDP-N-acetylmuramoyl-L-alanyl-D-glutamate => UDP-N-acetylmuramoyl-L-alanyl-gamma-D-glutamyl-meso-2,6-diaminopimelate. ATP + UDP-N-acetylmuramoyl-L-alanyl-D-glutamate + meso-2,6-Diaminoheptanedioate <=> ADP + Orthophosphate + UDP-N-acetylmuramoyl-L-alanyl-gamma-D-glutamyl-meso-2,6-diaminopimelate (R02788, EC 6.3.2.13). Catalysed by UDP-N-acetylmuramoyl-L-alanyl-D-glutamate--2,6-diaminopimelate ligase: murE (AB185_31540).
* UDP-N-acetylmuramoyl-L-alanyl-gamma-D-glutamyl-meso-2,6-diaminopimelate + D-Alanyl-D-alanine => UDP-N-acetylmuramoyl-L-alanyl-D-glutamyl-6-carboxy-L-lysyl-D-alanyl-D-alanine. ATP + UDP-N-acetylmuramoyl-L-alanyl-gamma-D-glutamyl-meso-2,6-diaminopimelate + D-Alanyl-D-alanine <=> ADP + Orthophosphate + UDP-N-acetylmuramoyl-L-alanyl-D-glutamyl-6-carboxy-L-lysyl-D-alanyl-D-alanine (R04617, EC 6.3.2.10). Catalysed by UDP-N-acetylmuramoyl-tripeptide--D-alanyl-D-alanine ligase: murF.
* UDP-N-acetylmuramoyl-L-alanyl-D-glutamyl-6-carboxy-L-lysyl-D-alanyl-D-alanine + di-trans,poly-cis-Undecaprenyl phosphate => Undecaprenyl-diphospho-N-acetylmuramoyl-L-alanyl-D-glutamyl-meso-2,6-diaminopimeloyl-D-alanyl-D-alanine. UDP-N-acetylmuramoyl-L-alanyl-D-glutamyl-6-carboxy-L-lysyl-D-alanyl-D-alanine + di-trans,poly-cis-Undecaprenyl phosphate <=> UMP + Undecaprenyl-diphospho-N-acetylmuramoyl-L-alanyl-D-glutamyl-meso-2,6-diaminopimeloyl-D-alanyl-D-alanine (R05630, EC 2.7.8.13). Catalysed by phospho-N-acetylmuramoyl-pentapeptide-transferase: mraY.
* Undecaprenyl-diphospho-N-acetylmuramoyl-L-alanyl-D-glutamyl-meso-2,6-diaminopimeloyl-D-alanyl-D-alanine => Undecaprenyl-diphospho-N-acetylmuramoyl-(N-acetylglucosamine)-L-alanyl-D-glutamyl-meso-2,6-diaminopimeloyl-D-alanyl-D-alanine. Undecaprenyl-diphospho-N-acetylmuramoyl-L-alanyl-D-glutamyl-meso-2,6-diaminopimeloyl-D-alanyl-D-alanine + UDP-N-acetyl-alpha-D-glucosamine <=> Undecaprenyl-diphospho-N-acetylmuramoyl-(N-acetylglucosamine)-L-alanyl-D-glutamyl-meso-2,6-diaminopimeloyl-D-alanyl-D-alanine + UDP (R05032, EC 2.4.1.227). Catalysed by UDP-N-acetylglucosamine--N-acetylmuramyl-(pentapeptide) pyrophosphoryl-undecaprenol N-acetylglucosamine transferase: murG.
* UDP-N-acetyl-3-(1-carboxyvinyl)-D-glucosamine => UDP-N-acetylmuramate. UDP-N-acetylmuramate + NADP+ <=> UDP-N-acetyl-3-(1-carboxyvinyl)-D-glucosamine + NADPH + H+ (R03192, EC 1.3.1.98). Catalysed by UDP-N-acetylmuramate dehydrogenase: murB.
* D-Alanine <=> D-Alanyl-D-alanine. ATP + 2 D-Alanine <=> ADP + Orthophosphate + D-Alanyl-D-alanine (R01150, EC 6.3.2.4). Catalysed by D-alanine-D-alanine ligase: ddl (AB185_31505), AB185_29925.
* trans,trans-Farnesyl diphosphate => di-trans,poly-cis-Undecaprenyl diphosphate. trans,trans-Farnesyl diphosphate + 8 Isopentenyl diphosphate <=> di-trans,poly-cis-Undecaprenyl diphosphate + 8 Diphosphate (R06447, EC 2.5.1.31). Catalysed by undecaprenyl diphosphate synthase: AB185_30975.
* di-trans,poly-cis-Undecaprenyl diphosphate => di-trans,poly-cis-Undecaprenyl phosphate. di-trans,poly-cis-Undecaprenyl diphosphate + H2O <=> di-trans,poly-cis-Undecaprenyl phosphate + Orthophosphate (R05627, EC 3.6.1.27). Catalysed by undecaprenyl-diphosphatase: AB185_10720; undecaprenyl-diphosphatase: AB185_13590, AB185_26820.

Other genes on the map:
* mtgA (AB185_09945): peptidoglycan transglycosylase [K03814; EC 2.4.99.28]
* mrcA (AB185_09125): penicillin-binding protein 1A [K05366; EC 2.4.99.28, 3.4.16.4]
* mrcB (AB185_31105): bifunctional glycosyl transferase/transpeptidase [K05365; EC 2.4.99.28, 3.4.16.4]
* AB185_14670: penicillin-binding protein 1C [K05367; EC 2.4.99.28]
* AB185_27950: penicillin-binding protein 2 [K05515; EC 3.4.16.4]
* AB185_22500: penicillin-binding protein [K05515; EC 3.4.16.4]
* AB185_18160: peptidoglycan synthase [K03587; EC 3.4.16.4]
* AB185_31545: cell division protein FtsI [K03587; EC 3.4.16.4]
* AB185_27965: D-alanyl-D-alanine carboxypeptidase [K07258; EC 3.4.16.4]
* AB185_17060: D-alanyl-D-alanine carboxypeptidase [K07258; EC 3.4.16.4]
* AB185_26830: peptidase M15 [K07258; EC 3.4.16.4]
* AB185_10070: D-alanyl-D-alanine carboxypeptidase [K07259; EC 3.4.16.4, 3.4.21.-]

Compounds on the reference map, across all species:
UDP-N-acetyl-alpha-D-glucosamine; D-Alanine; trans,trans-Farnesyl diphosphate; UDP-N-acetylmuramoyl-L-alanyl-D-glutamate; D-Alanyl-D-alanine; UDP-N-acetylmuramate; UDP-N-acetylmuramoyl-L-alanine; di-trans,poly-cis-Undecaprenyl diphosphate; UDP-N-acetyl-3-(1-carboxyvinyl)-D-glucosamine; UDPMurNAc(oyl-L-Ala-D-gamma-Glu-L-Lys-D-Ala-D-Ala); MurAc(oyl-L-Ala-D-gamma-Glu-L-Lys-D-Ala-D-Ala)-diphospho-undecaprenol; UDP-N-acetylmuramoyl-L-alanyl-gamma-D-glutamyl-meso-2,6-diaminopimelate; UDP-N-acetylmuramoyl-L-alanyl-D-glutamyl-6-carboxy-L-lysyl-D-alanyl-D-alanine; UDP-N-acetylmuramoyl-L-alanyl-gamma-D-glutamyl-L-lysine; Undecaprenyl-diphospho-N-acetylmuramoyl-(N-acetylglucosamine)-L-alanyl-gamma-D-glutamyl-L-lysyl-D-alanyl-D-alanine; Undecaprenyl-diphospho-N-acetylmuramoyl-(N-acetylglucosamine)-L-alanyl-D-isoglutaminyl-L-lysyl-D-alanyl-D-alanine; Undecaprenyl-diphospho-N-acetylmuramoyl-(N-acetylglucosamine)-L-alanyl-D-isoglutaminyl-L-lysyl-(glycyl)5-D-alanyl-D-alanine; Crosslinked peptidoglycan; Undecaprenyl-diphospho-N-acetylmuramoyl-L-alanyl-D-glutamyl-meso-2,6-diaminopimeloyl-D-alanyl-D-alanine; Undecaprenyl-diphospho-N-acetylmuramoyl-(N-acetylglucosamine)-L-alanyl-D-glutamyl-meso-2,6-diaminopimeloyl-D-alanyl-D-alanine; Undecaprenyl-diphospho-N-acetylmuramoyl-(N-acetylglucosamine)-L-alanyl-D-isoglutaminyl-L-lysyl-(glycyl)-D-alanyl-D-alanine; Undecaprenyl-diphospho-N-acetylmuramoyl-(N-acetylglucosamine)-L-alanyl-D-isoglutaminyl-L-lysyl-(glycyl)3-D-alanyl-D-alanine; Undecaprenyl-diphospho-N-acetylmuramoyl-(N-acetylglucosamine)-L-alanyl-gamma-D-glutamyl-L-lysyl-(L-alanyl-L-alanyl)-D-alanyl-D-alanine; Undecaprenyl-diphospho-N-acetylmuramoyl-(N-acetylglucosamine)-L-alanyl-gamma-D-glutamyl-L-lysyl-(L-alanyl)-D-alanyl-D-alanine; di-trans,poly-cis-Undecaprenyl phosphate; di-trans,poly-cis-Undecaprenol; UDP-N-acetyl-alpha-D-muramoyl-L-alanyl-L-glutamate

Name of this pathway: Peptidoglycan biosynthesis - Klebsiella oxytoca CAV1374
KEGG pathway koc00550
Class: Metabolism > Glycan biosynthesis and metabolism

Peptidoglycan is a macromolecule made of long aminosugar strands cross-linked by short peptides. It forms the cell wall in bacteria surrounding the cytoplasmic membrane. The glycan strands are typically comprised of repeating N-acetylglucosamine (GlcNAc) and N-acetylmuramic acid (MurNAc) disaccharides. Each MurNAc is linked to a peptide of three to five amino acid residues. Disaccharide subunits are first assembled on the cytoplasmic side of the bacterial membrane on a polyisoprenoid anchor (lipid I and II). Polymerization of disaccharide subunits by transglycosylases and cross-linking of glycan strands by transpeptidases occur on the other side of the membrane. Bacterial cell wall biosynthesis inhibitors form a major class of antibiotics.

Related pathways:
* D-Amino acid metabolism; Amino sugar and nucleotide sugar metabolism; Terpenoid backbone biosynthesis
